One subsystem of GintestinalisAssemblageAWB (maureencarey/paradigm), a genome-scale metabolic model of an organism or community that the file does not name: 8 reactions and 4 genes.
The model file names no subsystems; reactions are grouped by the subsystem or pathway that their identifiers have in BiGG, VMH, KEGG or MetaCyc, so a group may be only a fragment of its pathway.

1. NAD kinase  dGTP, EC 2.7.1.23
   DGTP + NAD+ -> DGDP + H+ + NADP+  (cytoplasm)
   Genes: GL50803_17316-t26_1-p1

2. Deoxycytidine kinase, EC 2.7.1.145, 2.7.1.74, 2.7.1.213
   ATP + Deoxycytidine -> ADP + DCMP + H+  (cytoplasm)
   Genes: GL50803_17451-t26_1-p1 or GL50803_4558

3. NAD kinase  dTTP, EC 2.7.1.23
   DTTP + NAD+ -> DTDP + H+ + NADP+  (cytoplasm)
   Genes: GL50803_17316-t26_1-p1

4. Purine nucleoside phosphorylase  nebularine, EC 2.4.2.1
   H+ + Nebularine + Phosphate -> Purine + Alpha-D-Ribose 1-phosphate  (cytoplasm)
   Genes: GL50803_91348-t26_1-p1

5. NAD kinase  GTP, EC 2.7.1.23
   GTP + NAD+ -> GDP + H+ + NADP+  (cytoplasm)
   Genes: GL50803_17316-t26_1-p1

6. Deoxyinosine kinase
   ATP + Deoxyinosine -> ADP + DIMP  (cytoplasm)
   Genes: GL50803_17451-t26_1-p1

7. NAD kinase  dATP, EC 2.7.1.23
   DATP + NAD+ -> DADP + H+ + NADP+  (cytoplasm)
   Genes: GL50803_17316-t26_1-p1

8. NAD kinase  dCTP, EC 2.7.1.23
   DCTP + NAD+ -> DCDP + H+ + NADP+  (cytoplasm)
   Genes: GL50803_17316-t26_1-p1

Genes: GL50803_17316-t26_1-p1, GL50803_17451-t26_1-p1, GL50803_4558, GL50803_91348-t26_1-p1

Subsystem: Nucleotides and nucleic acids